One subsystem of 679190.3 (emmamglass/ProbioticsAndWomensHealth), a genome-scale metabolic model of Hoylesella buccalis ATCC 35310: 16 reactions and 15 genes.
The model file names no subsystems; reactions are grouped by the subsystem or pathway that their identifiers have in BiGG, VMH, KEGG or MetaCyc, so a group may be only a fragment of its pathway.
Gene identifiers with a prefix, such as peo:AS203_01990, appear to be sequence matches in KEGG and can belong to other species.

1. Gtp 8,9-Hydrolase, EC 3.5.4.16
   H2O + GTP -> Formamidopyrimidine nucleoside triphosphate + H+  (cytosol)
   Genes: peo:AS203_01990 or wsu:WS2117 or fmo:C4N19_01830

2. Formamidopyrimidine Nucleoside Triphosphate Amidohydrolase, EC 3.5.4.16
   H2O + Formamidopyrimidine nucleoside triphosphate <-> 2,5-Diaminopyrimidine nucleoside triphosphate + Formate + H+  (cytosol)
   Genes: peo:AS203_01990 or wsu:WS2117 or fmo:C4N19_01830

3. 2,5-Diaminopyrimidine Nucleoside Triphosphate Mutase, EC 3.5.4.16
   2,5-Diaminopyrimidine nucleoside triphosphate <-> 2,5-Diamino-6-(5'-triphosphoryl-3',4'-trihydroxy-2'-oxopentyl)- amino-4-oxopyrimidine  (cytosol)
   Genes: peo:AS203_01990 or wsu:WS2117 or fmo:C4N19_01830

4. 2-Amino-4-Hydroxy-6-(Erythro-1,2,3-Trihydroxypropyl) Dihydropteridine Triphosphate Hydrolase, EC 3.5.4.16
   2,5-Diamino-6-(5'-triphosphoryl-3',4'-trihydroxy-2'-oxopentyl)- amino-4-oxopyrimidine -> H2O + 7,8-Dihydroneopterin 3'-triphosphate  (cytosol)
   Genes: peo:AS203_01990 or wsu:WS2117 or fmo:C4N19_01830

5. 2-Amino-4-Hydroxy-6-(Erythro-1,2,3-Trihydroxypropyl) Dihydropteridine Triphosphate Lyase, EC 4.2.3.12
   7,8-Dihydroneopterin 3'-triphosphate <-> Triphosphate + 6-Pyruvoyltetrahydropterin  (cytosol)
   Genes: pary:A4V02_07255

6. 7,8-Dihydroneopterin 3'-Triphosphate Acetaldehyde-Lyase (6-Carboxy-5,6,7,8-Tetrahydropterin And Triphosphate-Forming), EC 4.1.2.50
   H2O + 7,8-Dihydroneopterin 3'-triphosphate <-> 2-amino-4-oxo-3,4,5,6,7,8-hexahydropteridine-6-carboxylate + H+ + Acetaldehyde + Triphosphate  (cytosol)
   Genes: pary:A4V02_07255

7. 2-Amino-4-Hydroxy-6-(Erythro-1,2,3-Trihydroxypropyl) Dihydropteridine Triphosphate Phosphohydrolase (Alkaline Optimum), EC 3.1.3.1
   3 H2O + 7,8-Dihydroneopterin 3'-triphosphate -> 3 Phosphate + 2 H+ + Dihydroneopterin  (cytosol)
   Genes: llm:llmg_1854 or pro:HMPREF0669_01077

8. Dihydroneopterin Aldolase, EC 4.1.2.25
   Dihydroneopterin <-> Glycolaldehyde + 6-hydroxymethyl dihydropterin  (cytosol)
   Genes: pit:PIN17_A1881

9. 2-Amino-4-hydroxy-6-hydroxymethyl-7,8-dihydropteridine:4-, EC 2.5.1.15
   6-hydroxymethyl dihydropterin + ABEE <-> H2O + Dihydropteroate  (cytosol)
   Genes: poc:NCTC13071_02557

10. 7,8-dihydrofolate synthetase, EC 6.3.2.12, 6.3.2.17
   ATP + L-Glutamate + Dihydropteroate -> ADP + Phosphate + H+ + Dihydrofolate  (cytosol)
   Genes: pje:CRM71_12750

11. 2-amino-4-hydroxy-6-hydroxymethyldihydropteridine diphosphokinase, EC 2.7.6.3
   ATP + 6-hydroxymethyl dihydropterin <-> AMP + 2 H+ + 2-Amino-4-hydroxy-6-hydroxymethyl-7-8-dihydropteridinediphosphate  (cytosol)
   Genes: pdn:HMPREF9137_1082 or poc:NCTC13071_01675

12. (2-amino-4-hydroxy-7,8-dihydropteridin-6-yl)methyl-diphosphate:4-aminobenzoate 2-amino-4-hydroxydihydropteridine-6-methenyltransferase, EC 2.5.1.15
   ABEE + 2-Amino-4-hydroxy-6-hydroxymethyl-7-8-dihydropteridinediphosphate -> Dihydropteroate + PPi  (cytosol)
   Genes: poc:NCTC13071_02557

13. Molybdenum Cofactor Biosynthesis Protein 1, EC 4.1.99.18
   H2O + GTP -> 8-amino-2,12,12-trihydroxy-4,4a,5a,6,9,10,11,11a,12,12a-decahydro-[1,3,2]dioxaphosphinino[4',5':5,6]pyrano[3,2-g]pteridine 2-oxide + PPi + H+  (cytosol)
   Genes: mtuh:I917_06110

14. Aminodeoxychorismate Synthase, EC 2.6.1.85
   L-Glutamine + Chorismate <-> ADC + L-Glutamate  (cytosol)
   Genes: dys:G7050_13085

15. Aminodeoxychorismate Lyase, EC 4.1.3.38
   ADC -> Pyruvate + H+ + ABEE  (cytosol)
   Genes: ccl:Clocl_1791

16. 7-carboxy-7-carbaguanine:ammonia ligase (ADP-forming), EC 6.3.4.20
   2-amino-4-oxo-4,7-dihydro-3H-pyrrolo[2,3-d]pyrimidine-5-carboxylate + ATP + NH3 -> 7-Cyano-7-deazaguanine + H2O + ADP + Phosphate + H+  (cytosol)
   Genes: pru:PRU_2594

Genes: poc:NCTC13071_02557, pit:PIN17_A1881, pary:A4V02_07255, peo:AS203_01990, wsu:WS2117, fmo:C4N19_01830, mtuh:I917_06110, pdn:HMPREF9137_1082, poc:NCTC13071_01675, pje:CRM71_12750, llm:llmg_1854, pro:HMPREF0669_01077, dys:G7050_13085, pru:PRU_2594, ccl:Clocl_1791

Subsystem: Folate biosynthesis